Inositol phosphate metabolism in Bacteroides caccae
Subsystem of 47678.1147 (emmamglass/PATHGENN), a genome-scale metabolic model of Bacteroides caccae. It holds 6 reactions and 8 genes.
The model file names no subsystems; reactions are grouped by the subsystem or pathway that their identifiers have in BiGG, VMH, KEGG or MetaCyc, so a group may be only a fragment of its pathway.
Identifiers like plh:VT85_08435 are KEGG genes, often of other species, which seem to stand in for this genome's matching genes.

1. D-Chiro-Inositol:Nad+ Oxidoreductase, EC 1.1.1.18, 1.1.1.369
   (+)-chiro-inositol + NAD <=> (2R,3R,4S,5S,6R)-2,3,4,5,6-pentahydroxycyclohexanone + NADH + H+  (cytosol)
   Genes: plh:VT85_08435 or abae:CL176_02685

2. scyllo-inositol:NADP+ oxidoreductase, EC 1.1.1.-, 1.1.1.371
   scyllo-Inositol + NADP <=> NADPH + H+ + 2-Inosose  (cytosol)
   Genes: een:BBD30_03865 or vte:BHY08_08800

3. 2,4,6/3,5-Pentahydroxycyclohexanone hydro-lyase, EC 4.2.1.44
   2-Inosose => DKDI + H2O  (cytosol)
   Genes: tez:BKM78_09430 or add:HUW48_22575

4. Scyllo-Inositol:Nad+ Oxidoreductase, EC 1.1.1.-, 1.1.1.370
   scyllo-Inositol + NAD <=> NADH + H+ + 2-Inosose  (cytosol)
   Genes: psac:PSM36_1243

5. 1D-myo-Inositol 1-phosphate phosphohydrolase, EC 3.1.3.25
   Inositol 1-phosphate + H2O => Phosphate + L-Inositol  (cytosol)
   Genes: bcac:CGC64_02390

6. 1D-myo-Inositol 4-phosphate phosphohydrolase, EC 3.1.3.25
   Inositol 4-phosphate + H2O => Phosphate + L-Inositol  (cytosol)
   Genes: bcac:CGC64_02390

Genes: plh:VT85_08435, abae:CL176_02685, een:BBD30_03865, vte:BHY08_08800, bcac:CGC64_02390, tez:BKM78_09430, add:HUW48_22575, psac:PSM36_1243